One subsystem of Rectum.out.p_ctg.gfa.seq.fa.len.linear.fa.bin.1402 (ParkinsonLab/ChickenGIT_modeling), a genome-scale metabolic model of an organism or community that the file does not name: 5 reactions and 3 genes.

1. L-Glutamine amidohydrolase, EC 3.5.1.38, 3.5.1.2
   H2O + L-Glutamine -> NH3 + L-Glutamate  (cytosol)

2. D-Glutamine amidohydrolase, EC 3.5.1.38, 3.5.1.2
   H2O + D-Glutamine -> NH3 + D-Glutamate  (cytosol)

3. L-Aspartate:tRNA(Asp) ligase (AMP-forming), EC 6.1.1.23
   ATP + L-Aspartate + tRNA(Asp) <-> PPi + H+ + AMP + L-Aspartyl-tRNA(Asp)  (cytosol)
   Genes: Rectum_out_p_ctg_gfa_seq_fa_len_linear_f_681296_683008

4. L-Aspartate:tRNAAsn ligase (AMP-forming), EC 6.1.1.23
   ATP + L-Aspartate + tRNA(Asn) -> PPi + H+ + AMP + Asp-tRNA(Asn)  (cytosol)
   Genes: Rectum_out_p_ctg_gfa_seq_fa_len_linear_f_681296_683008

5. asparaginyl-tRNA synthase (glutamine-hydrolysing), EC 6.3.5.6
   2 H2O + ATP + L-Glutamine + Asp-tRNA(Asn) -> Phosphate + 2 H+ + ADP + L-Glutamate + tRNA(Asn) + L-Asparagine  (cytosol)
   Genes: Rectum_out_p_ctg_gfa_seq_fa_len_linear_f_203658_205082 and Rectum_out_p_ctg_gfa_seq_fa_len_linear_f_205128_206555

Subsystem: L-asparagine biosynthesis III (tRNA-dependent)